AGORA2 Salmonella enterica subsp enterica serovar Agona str 02 O 05: Selenoamino acid metabolism
Organism: Salmonella enterica subsp enterica serovar Agona str 02 O 05
3 reactions and 4 genes.

- H2O + Se-Adenosylselenohomocysteine => Adenosine + Selenohomocysteine in the cytosol. Se-Adenosylselenohomocysteine Hydrolase (EC 3.3.1.1), encoded by WP_001007164.1. MetaNetX MNXR4794.
- ATP + H2O + Selenide => AMP + phosphate + Selenophosphate in the cytosol. Selenophosphate Synthase (EC 2.7.9.3), encoded by SA02_RS09840 or WP_000434528.1. MetaNetX MNXR84186.
- Selenophosphate + L-Seryl-tRNA(Sec) => H+ + phosphate + L-Selenocysteinyl-tRNA(Sec) in the cytosol. selenocysteine synthase (EC 2.9.1.1), encoded by WP_000933973.1.